One subsystem of Bifidobacterium longum NCC2705 (yash-yadav-official/Community_FastSL), a genome-scale metabolic model of Bifidobacterium longum NCC2705: 525 reactions and 8 genes (part 4 of 4).

- mucin-type O-glycan No 47 + H2O => released mucin-type O-glycan No 47 + protein-linked serine or threonine residue (O-glycosylation site) in the extracellular. Endo-N-acetylgalactosaminidase, mucin-type O-glycans, extracellular, encoded by 206672.9.peg.520.
- mucin-type O-glycan No 48 + H2O => released mucin-type O-glycan No 48 + protein-linked serine or threonine residue (O-glycosylation site) in the extracellular. Endo-N-acetylgalactosaminidase, mucin-type O-glycans, extracellular, encoded by 206672.9.peg.520.
- released mucin-type O-glycan No 48 + H2O => Alpha-2,6-N-acetylneuraminate-N-acetylgalactosamine + D-Galactose in the extracellular. Beta-galactosidase, mucin-type O-glycans, extracellular, encoded by 206672.9.peg.680 or 206672.9.peg.878 or 206672.9.peg.994.
- mucin-type O-glycan No 50 + H2O => released mucin-type O-glycan No 50 + protein-linked serine or threonine residue (O-glycosylation site) in the extracellular. Endo-N-acetylgalactosaminidase, mucin-type O-glycans, extracellular, encoded by 206672.9.peg.520.
- mucin-type O-glycan No 53 + H2O => released mucin-type O-glycan No 53 + protein-linked serine or threonine residue (O-glycosylation site) in the extracellular. Endo-N-acetylgalactosaminidase, mucin-type O-glycans, extracellular, encoded by 206672.9.peg.520.
- released mucin-type O-glycan No 53 + H2O => released mucin-type O-glycan No 51 + D-Galactose in the extracellular. Beta-galactosidase, mucin-type O-glycans, extracellular, encoded by 206672.9.peg.680 or 206672.9.peg.878 or 206672.9.peg.994.
- mucin-type O-glycan No 54 + H2O => released mucin-type O-glycan No 54 + protein-linked serine or threonine residue (O-glycosylation site) in the extracellular. Endo-N-acetylgalactosaminidase, mucin-type O-glycans, extracellular, encoded by 206672.9.peg.520.
- mucin-type O-glycan No 111 + H2O => released mucin-type O-glycan No 111 + protein-linked serine or threonine residue (O-glycosylation site) in the extracellular. Endo-N-acetylgalactosaminidase, mucin-type O-glycans, extracellular, encoded by 206672.9.peg.520.
- released mucin-type O-glycan No 111 + H2O => released mucin-type O-glycan No 79 + D-Galactose in the extracellular. Alpha-galactosidase, mucin-type O-glycans, extracellular, encoded by 206672.9.peg.1422 or 206672.9.peg.1476.
- released mucin-type O-glycan No 111 + H2O => released mucin-type O-glycan No 159 + D-Galactose in the extracellular. Beta-galactosidase, mucin-type O-glycans, extracellular, encoded by 206672.9.peg.680 or 206672.9.peg.878 or 206672.9.peg.994.
- mucin-type O-glycan No 56 + H2O => released mucin-type O-glycan No 56 + protein-linked serine or threonine residue (O-glycosylation site) in the extracellular. Endo-N-acetylgalactosaminidase, mucin-type O-glycans, extracellular, encoded by 206672.9.peg.520.
- released mucin-type O-glycan No 56 + H2O => released mucin-type O-glycan No 55 + D-Galactose in the extracellular. Alpha-galactosidase, mucin-type O-glycans, extracellular, encoded by 206672.9.peg.1422 or 206672.9.peg.1476.
- mucin-type O-glycan No 57 + H2O => released mucin-type O-glycan No 57 + protein-linked serine or threonine residue (O-glycosylation site) in the extracellular. Endo-N-acetylgalactosaminidase, mucin-type O-glycans, extracellular, encoded by 206672.9.peg.520.
- released mucin-type O-glycan No 57 + H2O => released mucin-type O-glycan No 171 + D-Galactose in the extracellular. Beta-galactosidase, mucin-type O-glycans, extracellular, encoded by 206672.9.peg.680 or 206672.9.peg.878 or 206672.9.peg.994.
- mucin-type O-glycan No 58 + H2O => released mucin-type O-glycan No 58 + protein-linked serine or threonine residue (O-glycosylation site) in the extracellular. Endo-N-acetylgalactosaminidase, mucin-type O-glycans, extracellular, encoded by 206672.9.peg.520.
- released mucin-type O-glycan No 58 + H2O => released mucin-type O-glycan No 16 + D-Galactose in the extracellular. Beta-galactosidase, mucin-type O-glycans, extracellular, encoded by 206672.9.peg.680 or 206672.9.peg.878 or 206672.9.peg.994.
- mucin-type O-glycan No 59 + H2O => released mucin-type O-glycan No 59 + protein-linked serine or threonine residue (O-glycosylation site) in the extracellular. Endo-N-acetylgalactosaminidase, mucin-type O-glycans, extracellular, encoded by 206672.9.peg.520.
- mucin-type O-glycan No 6 + H2O => released mucin-type O-glycan No 6 + protein-linked serine or threonine residue (O-glycosylation site) in the extracellular. Endo-N-acetylgalactosaminidase, mucin-type O-glycans, extracellular, encoded by 206672.9.peg.520.
- released mucin-type O-glycan No 6 + H2O => released mucin-type O-glycan No 179 + D-Galactose in the extracellular. Beta-galactosidase, mucin-type O-glycans, extracellular, encoded by 206672.9.peg.680 or 206672.9.peg.878 or 206672.9.peg.994.
- mucin-type O-glycan No 60 + H2O => released mucin-type O-glycan No 60 + protein-linked serine or threonine residue (O-glycosylation site) in the extracellular. Endo-N-acetylgalactosaminidase, mucin-type O-glycans, extracellular, encoded by 206672.9.peg.520.
- mucin-type O-glycan No 61 + H2O => released mucin-type O-glycan No 61 + protein-linked serine or threonine residue (O-glycosylation site) in the extracellular. Endo-N-acetylgalactosaminidase, mucin-type O-glycans, extracellular, encoded by 206672.9.peg.520.
- released mucin-type O-glycan No 61 + H2O => released mucin-type O-glycan No 180 + D-Galactose in the extracellular. Beta-galactosidase, mucin-type O-glycans, extracellular, encoded by 206672.9.peg.680 or 206672.9.peg.878 or 206672.9.peg.994.
- mucin-type O-glycan No 62 + H2O => released mucin-type O-glycan No 62 + protein-linked serine or threonine residue (O-glycosylation site) in the extracellular. Endo-N-acetylgalactosaminidase, mucin-type O-glycans, extracellular, encoded by 206672.9.peg.520.
- mucin-type O-glycan No 63 + H2O => released mucin-type O-glycan No 63 + protein-linked serine or threonine residue (O-glycosylation site) in the extracellular. Endo-N-acetylgalactosaminidase, mucin-type O-glycans, extracellular, encoded by 206672.9.peg.520.
- mucin-type O-glycan No 64 + H2O => released mucin-type O-glycan No 64 + protein-linked serine or threonine residue (O-glycosylation site) in the extracellular. Endo-N-acetylgalactosaminidase, mucin-type O-glycans, extracellular, encoded by 206672.9.peg.520.
- released mucin-type O-glycan No 64 + H2O => released mucin-type O-glycan No 176 + D-Galactose in the extracellular. Beta-galactosidase, mucin-type O-glycans, extracellular, encoded by 206672.9.peg.680 or 206672.9.peg.878 or 206672.9.peg.994.
- mucin-type O-glycan No 65 + H2O => released mucin-type O-glycan No 65 + protein-linked serine or threonine residue (O-glycosylation site) in the extracellular. Endo-N-acetylgalactosaminidase, mucin-type O-glycans, extracellular, encoded by 206672.9.peg.520.
- released mucin-type O-glycan No 65 + H2O => released mucin-type O-glycan No 178 + D-Galactose in the extracellular. Beta-galactosidase, mucin-type O-glycans, extracellular, encoded by 206672.9.peg.680 or 206672.9.peg.878 or 206672.9.peg.994.
- mucin-type O-glycan No 66 + H2O => released mucin-type O-glycan No 66 + protein-linked serine or threonine residue (O-glycosylation site) in the extracellular. Endo-N-acetylgalactosaminidase, mucin-type O-glycans, extracellular, encoded by 206672.9.peg.520.
- released mucin-type O-glycan No 66 + H2O => released mucin-type O-glycan No 18 + D-Galactose in the extracellular. Beta-galactosidase, mucin-type O-glycans, extracellular, encoded by 206672.9.peg.680 or 206672.9.peg.878 or 206672.9.peg.994.
- released mucin-type O-glycan No 66 + H2O => released mucin-type O-glycan No 166 + D-Galactose in the extracellular. Beta-galactosidase, mucin-type O-glycans, extracellular, encoded by 206672.9.peg.680 or 206672.9.peg.878 or 206672.9.peg.994.
- mucin-type O-glycan No 67 + H2O => released mucin-type O-glycan No 67 + protein-linked serine or threonine residue (O-glycosylation site) in the extracellular. Endo-N-acetylgalactosaminidase, mucin-type O-glycans, extracellular, encoded by 206672.9.peg.520.
- mucin-type O-glycan No 68 + H2O => released mucin-type O-glycan No 68 + protein-linked serine or threonine residue (O-glycosylation site) in the extracellular. Endo-N-acetylgalactosaminidase, mucin-type O-glycans, extracellular, encoded by 206672.9.peg.520.
- released mucin-type O-glycan No 68 + H2O => released mucin-type O-glycan No 177 + D-Galactose in the extracellular. Beta-galactosidase, mucin-type O-glycans, extracellular, encoded by 206672.9.peg.680 or 206672.9.peg.878 or 206672.9.peg.994.
- mucin-type O-glycan No 7 + H2O => released mucin-type O-glycan No 7 + protein-linked serine or threonine residue (O-glycosylation site) in the extracellular. Endo-N-acetylgalactosaminidase, mucin-type O-glycans, extracellular, encoded by 206672.9.peg.520.
- mucin-type O-glycan No 75 + H2O => released mucin-type O-glycan No 75 + protein-linked serine or threonine residue (O-glycosylation site) in the extracellular. Endo-N-acetylgalactosaminidase, mucin-type O-glycans, extracellular, encoded by 206672.9.peg.520.
- released mucin-type O-glycan No 75 + H2O => released mucin-type O-glycan No 146 + D-Galactose in the extracellular. Beta-galactosidase, mucin-type O-glycans, extracellular, encoded by 206672.9.peg.680 or 206672.9.peg.878 or 206672.9.peg.994.
- mucin-type O-glycan No 76 + H2O => released mucin-type O-glycan No 76 + protein-linked serine or threonine residue (O-glycosylation site) in the extracellular. Endo-N-acetylgalactosaminidase, mucin-type O-glycans, extracellular, encoded by 206672.9.peg.520.
- mucin-type O-glycan No 77 + H2O => released mucin-type O-glycan No 77 + protein-linked serine or threonine residue (O-glycosylation site) in the extracellular. Endo-N-acetylgalactosaminidase, mucin-type O-glycans, extracellular, encoded by 206672.9.peg.520.
- released mucin-type O-glycan No 77 + H2O => released Core 2 + D-Galactose in the extracellular. Beta-galactosidase, mucin-type O-glycans, extracellular, encoded by 206672.9.peg.680 or 206672.9.peg.878 or 206672.9.peg.994.
- released mucin-type O-glycan No 77 + H2O => released mucin-type O-glycan No 148 + D-Galactose in the extracellular. Beta-galactosidase, mucin-type O-glycans, extracellular, encoded by 206672.9.peg.680 or 206672.9.peg.878 or 206672.9.peg.994.
- mucin-type O-glycan No 8 + H2O => released mucin-type O-glycan No 8 + protein-linked serine or threonine residue (O-glycosylation site) in the extracellular. Endo-N-acetylgalactosaminidase, mucin-type O-glycans, extracellular, encoded by 206672.9.peg.520.
- mucin-type O-glycan No 80 + H2O => released mucin-type O-glycan No 80 + protein-linked serine or threonine residue (O-glycosylation site) in the extracellular. Endo-N-acetylgalactosaminidase, mucin-type O-glycans, extracellular, encoded by 206672.9.peg.520.
- released mucin-type O-glycan No 80 + H2O => released mucin-type O-glycan No 149 + D-Galactose in the extracellular. Beta-galactosidase, mucin-type O-glycans, extracellular, encoded by 206672.9.peg.680 or 206672.9.peg.878 or 206672.9.peg.994.
- released mucin-type O-glycan No 80 + H2O => released mucin-type O-glycan No 28 + N-acetyl-D-glucosamine in the extracellular. Beta-N-acetylhexosaminidase, mucin-type O-glycans, extracellular, encoded by 206672.9.peg.59 or 206672.9.peg.735.
- mucin-type O-glycan No 81 + H2O => released mucin-type O-glycan No 81 + protein-linked serine or threonine residue (O-glycosylation site) in the extracellular. Endo-N-acetylgalactosaminidase, mucin-type O-glycans, extracellular, encoded by 206672.9.peg.520.
- released mucin-type O-glycan No 81 + H2O => released mucin-type O-glycan No 152 + D-Galactose in the extracellular. Beta-galactosidase, mucin-type O-glycans, extracellular, encoded by 206672.9.peg.680 or 206672.9.peg.878 or 206672.9.peg.994.
- mucin-type O-glycan No 114 + H2O => released mucin-type O-glycan No 114 + protein-linked serine or threonine residue (O-glycosylation site) in the extracellular. Endo-N-acetylgalactosaminidase, mucin-type O-glycans, extracellular, encoded by 206672.9.peg.520.
- released mucin-type O-glycan No 114 + H2O => released mucin-type O-glycan No 97 + D-Galactose in the extracellular. Alpha-galactosidase, mucin-type O-glycans, extracellular, encoded by 206672.9.peg.1422 or 206672.9.peg.1476.
- released mucin-type O-glycan No 114 + H2O => released mucin-type O-glycan No 112 + D-Galactose in the extracellular. Alpha-galactosidase, mucin-type O-glycans, extracellular, encoded by 206672.9.peg.1422 or 206672.9.peg.1476.
- mucin-type O-glycan No 82 + H2O => released mucin-type O-glycan No 82 + protein-linked serine or threonine residue (O-glycosylation site) in the extracellular. Endo-N-acetylgalactosaminidase, mucin-type O-glycans, extracellular, encoded by 206672.9.peg.520.
- released mucin-type O-glycan No 82 + H2O => released mucin-type O-glycan No 153 + D-Galactose in the extracellular. Beta-galactosidase, mucin-type O-glycans, extracellular, encoded by 206672.9.peg.680 or 206672.9.peg.878 or 206672.9.peg.994.
- mucin-type O-glycan No 85 + H2O => released mucin-type O-glycan No 85 + protein-linked serine or threonine residue (O-glycosylation site) in the extracellular. Endo-N-acetylgalactosaminidase, mucin-type O-glycans, extracellular, encoded by 206672.9.peg.520.
- released mucin-type O-glycan No 85 + H2O => released mucin-type O-glycan No 155 + D-Galactose in the extracellular. Beta-galactosidase, mucin-type O-glycans, extracellular, encoded by 206672.9.peg.680 or 206672.9.peg.878 or 206672.9.peg.994.
- mucin-type O-glycan No 86 + H2O => released mucin-type O-glycan No 86 + protein-linked serine or threonine residue (O-glycosylation site) in the extracellular. Endo-N-acetylgalactosaminidase, mucin-type O-glycans, extracellular, encoded by 206672.9.peg.520.
- mucin-type O-glycan No 87 + H2O => released mucin-type O-glycan No 87 + protein-linked serine or threonine residue (O-glycosylation site) in the extracellular. Endo-N-acetylgalactosaminidase, mucin-type O-glycans, extracellular, encoded by 206672.9.peg.520.
- mucin-type O-glycan No 88 + H2O => released mucin-type O-glycan No 88 + protein-linked serine or threonine residue (O-glycosylation site) in the extracellular. Endo-N-acetylgalactosaminidase, mucin-type O-glycans, extracellular, encoded by 206672.9.peg.520.
- mucin-type O-glycan No 89 + H2O => released mucin-type O-glycan No 89 + protein-linked serine or threonine residue (O-glycosylation site) in the extracellular. Endo-N-acetylgalactosaminidase, mucin-type O-glycans, extracellular, encoded by 206672.9.peg.520.
- released mucin-type O-glycan No 89 + H2O => released mucin-type O-glycan No 109 + N-acetyl-D-glucosamine in the extracellular. Beta-N-acetylhexosaminidase, mucin-type O-glycans, extracellular, encoded by 206672.9.peg.59 or 206672.9.peg.735.
- mucin-type O-glycan No 9 + H2O => released mucin-type O-glycan No 9 + protein-linked serine or threonine residue (O-glycosylation site) in the extracellular. Endo-N-acetylgalactosaminidase, mucin-type O-glycans, extracellular, encoded by 206672.9.peg.520.
- mucin-type O-glycan No 90 + H2O => released mucin-type O-glycan No 90 + protein-linked serine or threonine residue (O-glycosylation site) in the extracellular. Endo-N-acetylgalactosaminidase, mucin-type O-glycans, extracellular, encoded by 206672.9.peg.520.
- released mucin-type O-glycan No 90 + H2O => released mucin-type O-glycan No 27 + D-Galactose in the extracellular. Alpha-galactosidase, mucin-type O-glycans, extracellular, encoded by 206672.9.peg.1422 or 206672.9.peg.1476.
- released mucin-type O-glycan No 90 + H2O => released mucin-type O-glycan No 138 + D-Galactose in the extracellular. Beta-galactosidase, mucin-type O-glycans, extracellular, encoded by 206672.9.peg.680 or 206672.9.peg.878 or 206672.9.peg.994.
- mucin-type O-glycan No 115 + H2O => released mucin-type O-glycan No 115 + protein-linked serine or threonine residue (O-glycosylation site) in the extracellular. Endo-N-acetylgalactosaminidase, mucin-type O-glycans, extracellular, encoded by 206672.9.peg.520.
- released mucin-type O-glycan No 115 + H2O => released mucin-type O-glycan No 113 + D-Galactose in the extracellular. Alpha-galactosidase, mucin-type O-glycans, extracellular, encoded by 206672.9.peg.1422 or 206672.9.peg.1476.
- released mucin-type O-glycan No 115 + H2O => released mucin-type O-glycan No 173 + D-Galactose in the extracellular. Beta-galactosidase, mucin-type O-glycans, extracellular, encoded by 206672.9.peg.680 or 206672.9.peg.878 or 206672.9.peg.994.
- mucin-type O-glycan No 92 + H2O => released mucin-type O-glycan No 92 + protein-linked serine or threonine residue (O-glycosylation site) in the extracellular. Endo-N-acetylgalactosaminidase, mucin-type O-glycans, extracellular, encoded by 206672.9.peg.520.
- released mucin-type O-glycan No 92 + H2O => released mucin-type O-glycan No 28 + D-Galactose in the extracellular. Alpha-galactosidase, mucin-type O-glycans, extracellular, encoded by 206672.9.peg.1422 or 206672.9.peg.1476.
- mucin-type O-glycan No 93 + H2O => released mucin-type O-glycan No 93 + protein-linked serine or threonine residue (O-glycosylation site) in the extracellular. Endo-N-acetylgalactosaminidase, mucin-type O-glycans, extracellular, encoded by 206672.9.peg.520.
- released mucin-type O-glycan No 93 + H2O => released mucin-type O-glycan No 74 + D-Galactose in the extracellular. Alpha-galactosidase, mucin-type O-glycans, extracellular, encoded by 206672.9.peg.1422 or 206672.9.peg.1476.
- released mucin-type O-glycan No 93 + H2O => released mucin-type O-glycan No 140 + D-Galactose in the extracellular. Beta-galactosidase, mucin-type O-glycans, extracellular, encoded by 206672.9.peg.680 or 206672.9.peg.878 or 206672.9.peg.994.
- Core 4 + H2O => protein-linked serine or threonine residue (O-glycosylation site) + released Core 4 in the extracellular. Endo-N-acetylgalactosaminidase, mucin-type O-glycans, extracellular, encoded by 206672.9.peg.520.
- released Core 4 + H2O => N-acetyl-D-glucosamine + Beta-1,3-N-acetylglucosamine-N-acetylgalactosamine in the extracellular. Beta-N-acetylhexosaminidase, mucin-type O-glycans, extracellular, encoded by 206672.9.peg.59 or 206672.9.peg.735.
- released Core 4 + H2O => N-acetyl-D-glucosamine + Beta-1,6-N-acetylglucosamine-N-acetylgalactosamine in the extracellular. Beta-N-acetylhexosaminidase, mucin-type O-glycans, extracellular, encoded by 206672.9.peg.59 or 206672.9.peg.735.
- Core 5 + H2O => protein-linked serine or threonine residue (O-glycosylation site) + Beta-1,3-N,N-diacetylgalactosamine in the extracellular. Endo-N-acetylgalactosaminidase, mucin-type O-glycans, extracellular, encoded by 206672.9.peg.520.
- Beta-1,3-N,N-diacetylgalactosamine + H2O => N-acetyl-D-galactosamine + N-acetyl-D-glucosamine in the extracellular. Beta-N-acetylhexosaminidase, mucin-type O-glycans, extracellular, encoded by 206672.9.peg.59 or 206672.9.peg.735.
- Core 7 + H2O => protein-linked serine or threonine residue (O-glycosylation site) + Beta-1,6-N,N-diacetylgalactosamine in the extracellular. Endo-N-acetylgalactosaminidase, mucin-type O-glycans, extracellular, encoded by 206672.9.peg.520.
- Core 8 + H2O => protein-linked serine or threonine residue (O-glycosylation site) + Alpha-1,3-Galactose-N-acetylgalactosamine in the extracellular. Endo-N-acetylgalactosaminidase, mucin-type O-glycans, extracellular, encoded by 206672.9.peg.520.
- Alpha-1,3-Galactose-N-acetylgalactosamine + H2O => N-acetyl-D-galactosamine + D-Galactose in the extracellular. Alpha-galactosidase, mucin-type O-glycans, extracellular, encoded by 206672.9.peg.1422 or 206672.9.peg.1476.
- disialyl-T antigen + H2O => protein-linked serine or threonine residue (O-glycosylation site) + released disialyl-T antigen in the extracellular. Endo-N-acetylgalactosaminidase, mucin-type O-glycans, extracellular, encoded by 206672.9.peg.520.
- mucin-type O-glycan No 117 + H2O => released mucin-type O-glycan No 117 + protein-linked serine or threonine residue (O-glycosylation site) in the extracellular. Endo-N-acetylgalactosaminidase, mucin-type O-glycans, extracellular, encoded by 206672.9.peg.520.
- released mucin-type O-glycan No 117 + H2O => released mucin-type O-glycan No 147 + D-Galactose in the extracellular. Beta-galactosidase, mucin-type O-glycans, extracellular, encoded by 206672.9.peg.680 or 206672.9.peg.878 or 206672.9.peg.994.
- GlcNAc-alpha-1,4-Core 2 + H2O => protein-linked serine or threonine residue (O-glycosylation site) + released GlcNAc-alpha-1,4-Core 2 in the extracellular. Endo-N-acetylgalactosaminidase, mucin-type O-glycans, extracellular, encoded by 206672.9.peg.520.
- released GlcNAc-alpha-1,4-Core 2 + H2O => N-acetyl-D-glucosamine + released GlcNAc-alpha-1,4-Core 1 in the extracellular. Beta-N-acetylhexosaminidase, mucin-type O-glycans, extracellular, encoded by 206672.9.peg.59 or 206672.9.peg.735.
- mucin-type O-glycan No 118 + H2O => released mucin-type O-glycan No 118 + protein-linked serine or threonine residue (O-glycosylation site) in the extracellular. Endo-N-acetylgalactosaminidase, mucin-type O-glycans, extracellular, encoded by 206672.9.peg.520.
- mucin-type O-glycan No 120 + H2O => released mucin-type O-glycan No 120 + protein-linked serine or threonine residue (O-glycosylation site) in the extracellular. Endo-N-acetylgalactosaminidase, mucin-type O-glycans, extracellular, encoded by 206672.9.peg.520.
- released mucin-type O-glycan No 120 + H2O => released mucin-type O-glycan No 150 + D-Galactose in the extracellular. Beta-galactosidase, mucin-type O-glycans, extracellular, encoded by 206672.9.peg.680 or 206672.9.peg.878 or 206672.9.peg.994.
- mucin-type O-glycan No 121 + H2O => released mucin-type O-glycan No 121 + protein-linked serine or threonine residue (O-glycosylation site) in the extracellular. Endo-N-acetylgalactosaminidase, mucin-type O-glycans, extracellular, encoded by 206672.9.peg.520.
- mucin-type O-glycan No 123 + H2O => released mucin-type O-glycan No 123 + protein-linked serine or threonine residue (O-glycosylation site) in the extracellular. Endo-N-acetylgalactosaminidase, mucin-type O-glycans, extracellular, encoded by 206672.9.peg.520.
- mucin-type O-glycan No 126 + H2O => released mucin-type O-glycan No 126 + protein-linked serine or threonine residue (O-glycosylation site) in the extracellular. Endo-N-acetylgalactosaminidase, mucin-type O-glycans, extracellular, encoded by 206672.9.peg.520.
- released mucin-type O-glycan No 126 + H2O => released mucin-type O-glycan No 165 + D-Galactose in the extracellular. Beta-galactosidase, mucin-type O-glycans, extracellular, encoded by 206672.9.peg.680 or 206672.9.peg.878 or 206672.9.peg.994.
- mucin-type O-glycan No 127 + H2O => released mucin-type O-glycan No 127 + protein-linked serine or threonine residue (O-glycosylation site) in the extracellular. Endo-N-acetylgalactosaminidase, mucin-type O-glycans, extracellular, encoded by 206672.9.peg.520.
- mucin-type O-glycan No 100 + H2O => released mucin-type O-glycan No 100 + protein-linked serine or threonine residue (O-glycosylation site) in the extracellular. Endo-N-acetylgalactosaminidase, mucin-type O-glycans, extracellular, encoded by 206672.9.peg.520.
- released mucin-type O-glycan No 100 + H2O => released mucin-type O-glycan No 5 + D-Galactose in the extracellular. Beta-galactosidase, mucin-type O-glycans, extracellular, encoded by 206672.9.peg.680 or 206672.9.peg.878 or 206672.9.peg.994.
- released mucin-type O-glycan No 100 + H2O => released mucin-type O-glycan No 164 + D-Galactose in the extracellular. Beta-galactosidase, mucin-type O-glycans, extracellular, encoded by 206672.9.peg.680 or 206672.9.peg.878 or 206672.9.peg.994.
- mucin-type O-glycan No 128 + H2O => released mucin-type O-glycan No 128 + protein-linked serine or threonine residue (O-glycosylation site) in the extracellular. Endo-N-acetylgalactosaminidase, mucin-type O-glycans, extracellular, encoded by 206672.9.peg.520.
- mucin-type O-glycan No 129 + H2O => released mucin-type O-glycan No 129 + protein-linked serine or threonine residue (O-glycosylation site) in the extracellular. Endo-N-acetylgalactosaminidase, mucin-type O-glycans, extracellular, encoded by 206672.9.peg.520.
- mucin-type O-glycan No 130 + H2O => released mucin-type O-glycan No 130 + protein-linked serine or threonine residue (O-glycosylation site) in the extracellular. Endo-N-acetylgalactosaminidase, mucin-type O-glycans, extracellular, encoded by 206672.9.peg.520.
- released mucin-type O-glycan No 130 + H2O => released mucin-type O-glycan No 168 + D-Galactose in the extracellular. Beta-galactosidase, mucin-type O-glycans, extracellular, encoded by 206672.9.peg.680 or 206672.9.peg.878 or 206672.9.peg.994.
- mucin-type O-glycan No 131 + H2O => released mucin-type O-glycan No 131 + protein-linked serine or threonine residue (O-glycosylation site) in the extracellular. Endo-N-acetylgalactosaminidase, mucin-type O-glycans, extracellular, encoded by 206672.9.peg.520.
- released mucin-type O-glycan No 131 + H2O => released mucin-type O-glycan No 169 + D-Galactose in the extracellular. Beta-galactosidase, mucin-type O-glycans, extracellular, encoded by 206672.9.peg.680 or 206672.9.peg.878 or 206672.9.peg.994.
- mucin-type O-glycan No 132 + H2O => released mucin-type O-glycan No 132 + protein-linked serine or threonine residue (O-glycosylation site) in the extracellular. Endo-N-acetylgalactosaminidase, mucin-type O-glycans, extracellular, encoded by 206672.9.peg.520.
- mucin-type O-glycan No 133 + H2O => released mucin-type O-glycan No 133 + protein-linked serine or threonine residue (O-glycosylation site) in the extracellular. Endo-N-acetylgalactosaminidase, mucin-type O-glycans, extracellular, encoded by 206672.9.peg.520.
- mucin-type O-glycan No 134 + H2O => released mucin-type O-glycan No 134 + protein-linked serine or threonine residue (O-glycosylation site) in the extracellular. Endo-N-acetylgalactosaminidase, mucin-type O-glycans, extracellular, encoded by 206672.9.peg.520.
- mucin-type O-glycan No 135 + H2O => released mucin-type O-glycan No 135 + protein-linked serine or threonine residue (O-glycosylation site) in the extracellular. Endo-N-acetylgalactosaminidase, mucin-type O-glycans, extracellular, encoded by 206672.9.peg.520.
- mucin-type O-glycan No 136 + H2O => released mucin-type O-glycan No 136 + protein-linked serine or threonine residue (O-glycosylation site) in the extracellular. Endo-N-acetylgalactosaminidase, mucin-type O-glycans, extracellular, encoded by 206672.9.peg.520.
- mucin-type O-glycan No 101 + H2O => released mucin-type O-glycan No 101 + protein-linked serine or threonine residue (O-glycosylation site) in the extracellular. Endo-N-acetylgalactosaminidase, mucin-type O-glycans, extracellular, encoded by 206672.9.peg.520.
- released mucin-type O-glycan No 101 + H2O => released mucin-type O-glycan No 167 + D-Galactose in the extracellular. Beta-galactosidase, mucin-type O-glycans, extracellular, encoded by 206672.9.peg.680 or 206672.9.peg.878 or 206672.9.peg.994.
- mucin-type O-glycan No 102 + H2O => released mucin-type O-glycan No 102 + protein-linked serine or threonine residue (O-glycosylation site) in the extracellular. Endo-N-acetylgalactosaminidase, mucin-type O-glycans, extracellular, encoded by 206672.9.peg.520.
- released mucin-type O-glycan No 102 + H2O => released mucin-type O-glycan No 181 + D-Galactose in the extracellular. Beta-galactosidase, mucin-type O-glycans, extracellular, encoded by 206672.9.peg.680 or 206672.9.peg.878 or 206672.9.peg.994.
- mucin-type O-glycan No 103 + H2O => released mucin-type O-glycan No 103 + protein-linked serine or threonine residue (O-glycosylation site) in the extracellular. Endo-N-acetylgalactosaminidase, mucin-type O-glycans, extracellular, encoded by 206672.9.peg.520.
- mucin-type O-glycan No 162 + H2O => released mucin-type O-glycan No 162 + protein-linked serine or threonine residue (O-glycosylation site) in the extracellular. Endo-N-acetylgalactosaminidase, mucin-type O-glycans, extracellular, encoded by 206672.9.peg.520.
- mucin-type O-glycan No 104 + H2O => released mucin-type O-glycan No 104 + protein-linked serine or threonine residue (O-glycosylation site) in the extracellular. Endo-N-acetylgalactosaminidase, mucin-type O-glycans, extracellular, encoded by 206672.9.peg.520.
- released mucin-type O-glycan No 104 + H2O => released mucin-type O-glycan No 91 + D-Galactose in the extracellular. Alpha-galactosidase, mucin-type O-glycans, extracellular, encoded by 206672.9.peg.1422 or 206672.9.peg.1476.
- released mucin-type O-glycan No 104 + H2O => released mucin-type O-glycan No 96 + D-Galactose in the extracellular. Alpha-galactosidase, mucin-type O-glycans, extracellular, encoded by 206672.9.peg.1422 or 206672.9.peg.1476.
- mucin-type O-glycan No 17 + H2O => released mucin-type O-glycan No 17 + protein-linked serine or threonine residue (O-glycosylation site) in the extracellular. Endo-N-acetylgalactosaminidase, mucin-type O-glycans, extracellular, encoded by 206672.9.peg.520.
- mucin-type O-glycan No 105 + H2O => released mucin-type O-glycan No 105 + protein-linked serine or threonine residue (O-glycosylation site) in the extracellular. Endo-N-acetylgalactosaminidase, mucin-type O-glycans, extracellular, encoded by 206672.9.peg.520.
- released mucin-type O-glycan No 105 + H2O => released mucin-type O-glycan No 94 + D-Galactose in the extracellular. Alpha-galactosidase, mucin-type O-glycans, extracellular, encoded by 206672.9.peg.1422 or 206672.9.peg.1476.
- released mucin-type O-glycan No 105 + H2O => released mucin-type O-glycan No 95 + D-Galactose in the extracellular. Alpha-galactosidase, mucin-type O-glycans, extracellular, encoded by 206672.9.peg.1422 or 206672.9.peg.1476.
- mucin-type O-glycan No 106 + H2O => released mucin-type O-glycan No 106 + protein-linked serine or threonine residue (O-glycosylation site) in the extracellular. Endo-N-acetylgalactosaminidase, mucin-type O-glycans, extracellular, encoded by 206672.9.peg.520.
- released mucin-type O-glycan No 106 + H2O => released mucin-type O-glycan No 99 + D-Galactose in the extracellular. Alpha-galactosidase, mucin-type O-glycans, extracellular, encoded by 206672.9.peg.1422 or 206672.9.peg.1476.
- released mucin-type O-glycan No 106 + H2O => released mucin-type O-glycan No 172 + D-Galactose in the extracellular. Beta-galactosidase, mucin-type O-glycans, extracellular, encoded by 206672.9.peg.680 or 206672.9.peg.878 or 206672.9.peg.994.
- mucin-type O-glycan No 19 + H2O => released mucin-type O-glycan No 19 + protein-linked serine or threonine residue (O-glycosylation site) in the extracellular. Endo-N-acetylgalactosaminidase, mucin-type O-glycans, extracellular, encoded by 206672.9.peg.520.
- mucin-type O-glycan No 107 + H2O => released mucin-type O-glycan No 107 + protein-linked serine or threonine residue (O-glycosylation site) in the extracellular. Endo-N-acetylgalactosaminidase, mucin-type O-glycans, extracellular, encoded by 206672.9.peg.520.
- released mucin-type O-glycan No 107 + H2O => released mucin-type O-glycan No 98 + D-Galactose in the extracellular. Alpha-galactosidase, mucin-type O-glycans, extracellular, encoded by 206672.9.peg.1422 or 206672.9.peg.1476.

Subsystem: Mucin O-glycan degradation